One subsystem of S80_minglc_871_04-11-2021 (andreas-wagner-uzh/community-assembly-2022), a genome-scale metabolic model of an organism or community that the file does not name: 4 reactions.
The model file names no subsystems; reactions are grouped by the subsystem or pathway that their identifiers have in BiGG, VMH, KEGG or MetaCyc, so a group may be only a fragment of its pathway.

- 2-Oxoglutarate + ichor -> CO2 + 2sephchc in the cytosol. 2-succinyl-5-enolpyruvyl-6-hydroxy-3-cyclohexene-1-carboxylate, no gene assigned.
- O2 + p-hydroxyphenylpyruvate -> CO2 + Homogentisate in the cytosol. 4-Hydroxyphenylpyruvate:oxygen oxidoreductase, no gene assigned.
- H2O + NAD + CoA + 4-Coumaroyl-CoA -> NADH + Acetyl-CoA + H+ + 4-Hydroxybenzoyl-CoA in the cytosol. R08767, no gene assigned.
- H2O + 4-Hydroxybenzoyl-CoA -> CoA + 4hbz in the cytosol. 4-Hydroxybenzoyl-CoA hydrolase, no gene assigned.

Subsystem: Ubiquinone and other terpenoid-quinone biosynthesis